One subsystem of Mus musculus (cnapy-org/metabolic-pathway-maps), a genome-scale metabolic model of Mus musculus: 14 reactions and 4 genes.

1. 3  4 hydroxyphenyl  lactate formation, EC 1.1.1.222, 1.1.1.237
   3-(4-Hydroxyphenyl)pyruvate + H+ + Nicotinamide adenine dinucleotide - reduced → 3 4 Hydroxyphenyl lactate C9H9O4 + Nicotinamide adenine dinucleotide  (mitochondria)

2. 4 hydroxycinnamate formation, EC 4.2.1.-
   3 4 Hydroxyphenyl lactate C9H9O4 → Trans 4 Hydroxycinnamate C9H7O3 + H2O  (mitochondria)

3. P coumaroyl CoA formation, EC 6.2.1.12
   Trans 4 Hydroxycinnamate C9H7O3 + ATP + Coenzyme A → AMP + P coumaroyl CoA C30H38N7O18P3S1 + Diphosphate  (mitochondria)

4. 4 hydroxybenzoyl CoA formation
   Coenzyme A + P coumaroyl CoA C30H38N7O18P3S1 + H2O + Nicotinamide adenine dinucleotide → 4 hydroxybenoyl CoA C28H36N7O18P3S + Acetyl-CoA + H+ + Nicotinamide adenine dinucleotide - reduced  (mitochondria)

5. 4 hydroxybenzoate formation, EC 3.1.2.23
   4 hydroxybenoyl CoA C28H36N7O18P3S + H2O → 4-Hydroxybenzoate + Coenzyme A + H+  (mitochondria)

6. Hydroxybenzoate Decaprenyltransferase, EC 2.5.1.39
   4-Hydroxybenzoate + All trans Decaprenyl diphosphate → 3dphb m + Diphosphate  (mitochondria)
   Genes: Coq2

7. Hydroxylation of 3-Decaprenyl-4-hydroxybenzoate (NADH)
   3dphb m + H+ + Nicotinamide adenine dinucleotide - reduced + O2 → 3dpdhb m + H2O + Nicotinamide adenine dinucleotide  (mitochondria)

8. Dihydroxydecaprenylbenzoate methyltransferase
   3dpdhb m + S-Adenosyl-L-methionine → 3dpdhb me m + S-Adenosyl-L-homocysteine + H+  (mitochondria)
   Genes: Coq3

9. 3-Decaprenyl-4-hydroxy-5-methoxybenzoate  decarboxylation, EC 4.1.1
   3dpdhb me m + H+ → 2dp6mep m + CO2  (mitochondria)

10. Ubiquinone biosynthesis monooxgenase COQ6
   2dp6mep m + O2 → 2dp6mobq m + H2O  (mitochondria)
   Genes: Coq6 or Coq6

11. Ubiquinone biosynthesis methyltransferase COQ5
   2dp6mobq m + S-Adenosyl-L-methionine → 2dp6mobq me m + S-Adenosyl-L-homocysteine + H+  (mitochondria)

12. Ubiquinone biosynthesis COQ7
   2dp6mobq me m + H+ + Nicotinamide adenine dinucleotide phosphate - reduced + O2 → 2dpmhobq m + H2O + Nicotinamide adenine dinucleotide phosphate  (mitochondria)
   Genes: Coq7

13. Methyltransferase COQ3
   2dpmhobq m + S-Adenosyl-L-methionine → S-Adenosyl-L-homocysteine + H+ + Q10 c  (mitochondria)
   Genes: Coq3

14. Hydroxylation of 3-Decaprenyl-4-hydroxybenzoate (NADPH)
   3dphb m + H+ + Nicotinamide adenine dinucleotide phosphate - reduced + O2 → 3dpdhb m + H2O + Nicotinamide adenine dinucleotide phosphate  (mitochondria)

Subsystem: Ubiquinone Biosynthesis